Pathway: RNA polymerase - Methanosarcina siciliae T4/M
KEGG pathway msw03020
Organism: Methanosarcina siciliae T4/M (Prokaryotes > Archaea > Methanobacteriota > Methanosarcina)
The steps and any description are KEGG's general ones. This genome's genes are matched to them by orthology.
Class: Genetic Information Processing > Transcription

## Genes
  MSSIT_0969: DNA-directed RNA polymerase subunit B' [K03044; EC 2.7.7.6]
  MSSIT_0968: DNA-directed RNA polymerase subunit B'' [K03045; EC 2.7.7.6]
  MSSIT_0970: DNA-directed RNA polymerase subunit A' [K03041; EC 2.7.7.6]
  MSSIT_0971: DNA-directed RNA polymerase subunit A'' [K03042; EC 2.7.7.6]
  MSSIT_2787: DNA-directed RNA polymerase subunit D [K03047; EC 2.7.7.6]
  MSSIT_0640: DNA-directed RNA polymerase subunit L [K03056; EC 2.7.7.6]
  MSSIT_3099: DNA-directed RNA polymerase subunit E' [K03049; EC 2.7.7.6]
  MSSIT_1516: DNA-directed RNA polymerase subunit F [K03051; EC 2.7.7.6]
  MSSIT_0967: DNA-directed RNA polymerase subunit H [K03053; EC 2.7.7.6]
  MSSIT_0513: DNA-directed RNA polymerase subunit K [K03055; EC 2.7.7.6]
  MSSIT_0512: DNA-directed RNA polymerase subunit N [K03058; EC 2.7.7.6]
  MSSIT_2694: DNA-directed RNA polymerase subunit P [K03059; EC 2.7.7.6]
